1408452.3 (emmamglass/ProbioticsAndWomensHealth): D-Alanine metabolism
Organism: Mycobacterium genavense ATCC 51234
3 reactions and 6 genes.
The model file names no subsystems; reactions are grouped by the subsystem or pathway that their identifiers have in BiGG, VMH, KEGG or MetaCyc, so a group may be only a fragment of its pathway.
Gene identifiers with a prefix, such as rrs:RoseRS_2559, appear to be sequence matches in KEGG and can belong to other species.

reaction | equation | compartment | EC | gene rule | PMID
rxn38030_c: ALAR | L-Alanine <=> D-Alanine | cytosol | 5.1.1.1 | rrs:RoseRS_2559 or cbq:AL705_02610 or mfj:MFLOJ_24530 | -
rxn38070_c: ALAALAr | ATP + 2 D-Alanine => ADP + Phosphate + H+ + Ala-Ala | cytosol | 6.3.2.4 | mfj:MFLOJ_17130 | -
rxn06227_c: D-Alanine:poly(ribitol phosphate) ligase (AMP-forming) | (Ribitol phosphate)n + ATP + D-Alanine <=> O-D-Alanyl-poly(ribitol phosphate) + PPi + AMP + H+ | cytosol | 6.1.1.13 | mxe:MYXE_01140 or mxe:MYXE_01120 | -

Genes: rrs:RoseRS_2559, cbq:AL705_02610, mfj:MFLOJ_24530, mfj:MFLOJ_17130, mxe:MYXE_01140, mxe:MYXE_01120